Oxford Tomato Core Model (rtsantos3/RiceMM): Calvin-Benson-Bassham cycle
Organism: an organism or community that the file does not name
18 reactions.

reaction | equation | compartment | EC | gene rule | PMID
F16ALDOLASE-RXN:Fructose-bisphosphate aldolase | FRUCTOSE-16-DIPHOSPHATE ⇌ Glyceraldehyde3-phosphate + DIHYDROXY-ACETONE-PHOSPHATE | plastid | 4.1.2.13 | - | -
TRIOSEPISOMERIZATION-RXN:Triosephosphate isomerase | Glyceraldehyde3-phosphate ⇌ DIHYDROXY-ACETONE-PHOSPHATE | plastid | 5.3.1.1 | - | -
SEDOBISALDOL-RXN:NIL | DIHYDROXY-ACETONE-PHOSPHATE + ERYTHROSE-4P → D-SEDOHEPTULOSE-1-7-P2 | plastid | - | - | -
SEDOHEPTULOSE-BISPHOSPHATASE-RXN:Sedoheptulose-bisphosphatase | D-SEDOHEPTULOSE-1-7-P2 + H2O → Pi + D-SEDOHEPTULOSE-7-P | plastid | 3.1.3.37 | - | -
1TRANSKETO-RXN:Transketolase | Glyceraldehyde3-phosphate + D-SEDOHEPTULOSE-7-P ⇌ XYLULOSE-5-PHOSPHATE + RIBOSE_5P | plastid | 2.2.1.1 | - | -
RIB5PISOM-RXN:Ribose 5-phosphate epimerase | RIBOSE_5P ⇌ RIBULOSE-5P | plastid | 5.3.1.6 | - | -
RIBULP3EPIM-RXN:ribulose phosphate 3-epimerase | RIBULOSE-5P ⇌ XYLULOSE-5-PHOSPHATE | plastid | 5.1.3.1 | - | -
2TRANSKETO-RXN:Transketolase | XYLULOSE-5-PHOSPHATE + ERYTHROSE-4P ⇌ Glyceraldehyde3-phosphate + FRUCTOSE-6P | plastid | 2.2.1.1 | - | -
PHOSPHORIBULOKINASE-RXN:Phosphoribulokinase | 0.1 aATP + 0.9 ATP + RIBULOSE-5P → 0.8 ADP + 0.9 H+ + D-RIBULOSE-15-P2 + 0.2 aADP | plastid | 2.7.1.19 | - | -
RIBULOSE-BISPHOSPHATE-CARBOXYLASE-RXN:Ribulose-bisphosphate carboxylase | CARBON-DIOXIDE + H2O + D-RIBULOSE-15-P2 → 2 H+ + 2 3-Phosphoglycerate | plastid | 4.1.1.39 | - | -
PHOSGLYPHOS-RXN:Phosphoglycerate kinase | 0.9 ATP + 0.1 aATP + 3-Phosphoglycerate + 0.1 H+ ⇌ 0.8 ADP + 0.2 aADP + 1,3-Bisphospho-D-glycerate | plastid | 2.7.2.3 | - | -
1.2.1.13-RXN:Glyceraldehyde-3-phosphate dehydrogenase (NADP+) (phosphorylating) | 1,3-Bisphospho-D-glycerate + NADPH + H+ → Glyceraldehyde3-phosphate + NADP + Pi | plastid | 1.2.1.13 | - | -
F16ALDOLASE-RXN:Fructose-bisphosphate aldolase | FRUCTOSE-16-DIPHOSPHATE ⇌ Glyceraldehyde3-phosphate + DIHYDROXY-ACETONE-PHOSPHATE | cytoplasm | 4.1.2.13 | - | -
TRIOSEPISOMERIZATION-RXN:Triosephosphate isomerase | Glyceraldehyde3-phosphate ⇌ DIHYDROXY-ACETONE-PHOSPHATE | cytoplasm | 5.3.1.1 | - | -
RIBULP3EPIM-RXN:ribulose phosphate 3-epimerase | RIBULOSE-5P ⇌ XYLULOSE-5-PHOSPHATE | cytoplasm | 5.1.3.1 | - | -
F16BDEPHOS-RXN:Fructose-bisphosphatase | 0.3 H+ + H2O + FRUCTOSE-16-DIPHOSPHATE → FRUCTOSE-6P + 0.7 Pi + 0.3 aPi | cytoplasm | 3.1.3.11 | - | -
F16BDEPHOS-RXN:Fructose-bisphosphatase | H2O + FRUCTOSE-16-DIPHOSPHATE → Pi + FRUCTOSE-6P | plastid | 3.1.3.11 | - | -
PHOSGLYPHOS-RXN:Phosphoglycerate kinase | 0.35 aATP + 0.15 H+ + 3-Phosphoglycerate + 0.65 ATP ⇌ 0.5 ADP + 0.5 aADP + 1,3-Bisphospho-D-glycerate | cytoplasm | 2.7.2.3 | - | -